succinate to chytochrome c oxidase via cytochrome c6 in an organism or community that the file does not name
Subsystem of Pelethosoma_merdigallinarum_corn_gapFilled_adapted (ParkinsonLab/Chicken_microbiome), a genome-scale metabolic model of an organism or community that the file does not name. It holds 4 reactions and 1 gene.
The model file names no subsystems; reactions are grouped by the subsystem or pathway that their identifiers have in BiGG, VMH, KEGG or MetaCyc, so a group may be only a fragment of its pathway.

1. Plastoquinol:oxidized-plastocyanin oxidoreductase, EC 7.1.1.6, 1.10.9.1
   Plastoquinol-1 + 2 Oxidized plastocyanin => 2 H+ + 2 Reduced plastocyanin + Plastoquinone-1  (cytosol)
   Genes: k141_362_6797_5379

2. Plastoquinol:oxidized-plastocyanin oxidoreductase, EC 7.1.1.6, 1.10.9.1
   2 Oxidized plastocyanin + Plastoquinol-9 => 2 H+ + 2 Reduced plastocyanin + Plastoquinone A  (cytosol)
   Genes: k141_362_6797_5379

3. plastoquinol-plastocyanin reductase, EC 7.1.1.6, 1.10.9.1
   2 H+ [cytosol] + 2 Oxidized-Plastocyanins [cytosol] + (all-E)-2,3-dimethyl-5-(3,7,11,15,19,23,27,31,35-nonamethyl-2,6,10,14,18,22,26,30,34-hexatricontanonaenyl)-1,4-benzenediol [cytosol] => 4 H+ [extracellular space] + (all-E)-2,3-dimethyl-5-(3,7,11,15,19,23,27,31,35-nonamethyl-2,6,10,14,18,22,26,30,34-hexatricontanonaenyl)-2,5-cyclohexadiene-1-4-dione [cytosol] + 2 Plastocyanin-Reduced [cytosol]
   Genes: k141_362_6797_5379

4. plastoquinol-plastocyanin reductase, EC 7.1.1.6, 1.10.9.1
   2 Oxidized-Plastocyanins + plastoquinol A => 4 H+ + Plastoquinone A + 2 Plastocyanin-Reduced  (cytosol)
   Genes: k141_362_6797_5379